beta-Alanine metabolism in Mannheimia haemolytica USDA-ARS-USMARC-183
Subsystem of Path2Models BMID000000142755, a genome-scale metabolic model of Mannheimia haemolytica USDA-ARS-USMARC-183. It holds 2 reactions and 1 gene.
The model assigns no subsystems; reactions are grouped by the KEGG pathway of their KEGG reaction, so a group may be only a fragment of its pathway. Arrows are two-way because the pipeline did not curate directions.

1. 3-Oxopropanoate:NAD+ oxidoreductase (decarboxylating, CoA-acetylating) (MNXR3607_i), EC 1.2.1.-, 1.2.1.18, 1.2.1.27
   CoA + 3-oxopropanoate + NAD(+) <=> NADH(2-) + CO(2) + acetyl-CoA(4-)  (intracellular)
   Genes: D650_25780

2. 3-Oxopropanoate:NADP+ oxidoreductase (decarboxylating, CoA-acetylating) (MNXR5704_i), EC 1.2.1.-, 1.2.1.18
   CO(2) + acetyl-CoA(4-) + NADPH <=> CoA + 3-oxopropanoate + NADP(+)  (intracellular)
   Genes: D650_25780